One subsystem of BiGGr 562_46750, a genome-scale metabolic model of Escherichia coli (genome 562.46750): 29 reactions and 25 genes.
The model file names no subsystems; reactions are grouped by the subsystem or pathway that their identifiers have in BiGG, VMH, KEGG or MetaCyc, so a group may be only a fragment of its pathway.

1. dihydroorotase, EC 3.5.2.3
   (S)-dihydroorotate + H2O <-> N-carbamoyl-L-aspartate(2-) + hydron  (cytosol)
   Genes: HAKCLJGL_03248

2. orotidine-5'-phosphate decarboxylase, EC 4.1.1.23
   hydron + orotidine 5'-phosphate(3-) -> CO2 + uridine 5'-monophosphate(2-)  (cytosol)
   Genes: HAKCLJGL_02523

3. GMP reductase, EC 1.7.1.7
   guanosine 5'-monophosphate(2-) + 2 hydron + NADPH(4-) -> IMP(2-) + NADP(3-) + ammonium  (cytosol)
   Genes: HAKCLJGL_04571

4. IMP cyclohydrolase, EC 2.1.2.3, 3.5.4.10
   H2O + IMP(2-) <-> 5-formamido-1-(5-phospho-D-ribosyl)imidazole-4-carboxamide(2-)  (cytosol)
   Genes: HAKCLJGL_05062

5. phosphoribosylaminoimidazolecarboxamide formyltransferase, EC 2.1.2.3
   (6R)-10-formyltetrahydrofolate(2-) + 5-amino-1-(5-phospho-D-ribosyl)imidazole-4-carboxamide(2-) <-> 5-formamido-1-(5-phospho-D-ribosyl)imidazole-4-carboxamide(2-) + (6S)-5,6,7,8-tetrahydrofolate(2-)  (cytosol)
   Genes: HAKCLJGL_05062

6. phosphoribosylglycinamide formyltransferase, EC 2.1.2.2
   (6R)-10-formyltetrahydrofolate(2-) + N(1)-(5-phospho-beta-D-ribosyl)glycinamide(1-) <-> N(2)-formyl-N(1)-(5-phospho-beta-D-ribosyl)glycinamide(2-) + hydron + (6S)-5,6,7,8-tetrahydrofolate(2-)  (cytosol)
   Genes: HAKCLJGL_01340

7. phosphoribosylformylglycinamidine synthase, EC 6.3.5.3
   ATP(4-) + N(2)-formyl-N(1)-(5-phospho-beta-D-ribosyl)glycinamide(2-) + L-glutamine + H2O -> ADP(3-) + 2-formamido-N(1)-(5-O-phosphonato-beta-D-ribosyl)acetamidine + L-glutamate(1-) + hydron + phosphate  (cytosol)
   Genes: HAKCLJGL_01277

8. phosphoribosylglycinamide synthase, EC 6.3.4.13
   ATP(4-) + glycine + 5-phospho-beta-D-ribosylaminium(1-) <-> ADP(3-) + N(1)-(5-phospho-beta-D-ribosyl)glycinamide(1-) + hydron + phosphate  (cytosol)
   Genes: HAKCLJGL_05063

9. GAR transformylase-T, EC 2.1.2, 2.1.2.-
   ATP(4-) + formate + N(1)-(5-phospho-beta-D-ribosyl)glycinamide(1-) -> ADP(3-) + N(2)-formyl-N(1)-(5-phospho-beta-D-ribosyl)glycinamide(2-) + hydron + phosphate  (cytosol)
   Genes: HAKCLJGL_02150

10. Phosphoribosylaminoimidazole synthase
   ATP(4-) + 2-formamido-N(1)-(5-O-phosphonato-beta-D-ribosyl)acetamidine -> 5-amino-1-(5-phospho-D-ribosyl)imidazole + ADP(3-) + 2 hydron + phosphate  (cytosol)
   Genes: HAKCLJGL_01341

11. Phosphoribosylaminoimidazole carboxylase
   5-amino-1-(5-phospho-D-ribosyl)imidazole + ATP(4-) + hydrogencarbonate -> 5-carboxylatoamino-1-(5-O-phosphonato-D-ribosyl)imidazole(3-) + ADP(3-) + hydron + phosphate  (cytosol)
   Genes: HAKCLJGL_04096

12. phosphoribosylaminoimidazole carboxylase (mutase rxn), EC 5.4.99.18
   5-amino-1-(5-phosphonato-D-ribosyl)imidazole-4-carboxylate <-> 5-carboxylatoamino-1-(5-O-phosphonato-D-ribosyl)imidazole(3-)  (cytosol)
   Genes: HAKCLJGL_04095

13. IMP dehydrogenase, EC 1.1.1.205
   H2O + IMP(2-) + NAD(1-) -> hydron + NADH(2-) + 5'-xanthylate(2-)  (cytosol)
   Genes: HAKCLJGL_01331

14. GMP synthase, EC 6.3.5.2
   ATP(4-) + L-glutamine + H2O + 5'-xanthylate(2-) -> adenosine 5'-monophosphate(2-) + L-glutamate(1-) + guanosine 5'-monophosphate(2-) + 2 hydron + diphosphate(3-)  (cytosol)
   Genes: HAKCLJGL_01332

15. adenylsuccinate lyase, EC 4.3.2.2
   N(6)-(1,2-dicarboxylatoethyl)-AMP(4-) <-> adenosine 5'-monophosphate(2-) + fumarate(2-)  (cytosol)
   Genes: HAKCLJGL_03096

16. adenylosuccinate lyase, EC 4.3.2.2
   SAICAR(4-) <-> 5-amino-1-(5-phospho-D-ribosyl)imidazole-4-carboxamide(2-) + fumarate(2-)  (cytosol)
   Genes: HAKCLJGL_03096

17. Fumarate dependent DHORD, EC 1.3.98.1
   (S)-dihydroorotate + fumarate(2-) -> orotate + succinate(2-)  (cytosol)

18. orotate phosphoribosyltransferase, EC 2.4.2.10
   orotidine 5'-phosphate(3-) + diphosphate(3-) <-> orotate + 5-O-phosphonato-alpha-D-ribofuranosyl diphosphate(5-)  (cytosol)
   Genes: HAKCLJGL_00157

19. glutamine phosphoribosyldiphosphate amidotransferase, EC 2.4.2.14
   L-glutamine + H2O + 5-O-phosphonato-alpha-D-ribofuranosyl diphosphate(5-) -> L-glutamate(1-) + diphosphate(3-) + 5-phospho-beta-D-ribosylaminium(1-)  (cytosol)
   Genes: HAKCLJGL_01516

20. GMP synthase, EC 6.3.5.2
   ATP(4-) + ammonium + 5'-xanthylate(2-) -> adenosine 5'-monophosphate(2-) + guanosine 5'-monophosphate(2-) + 2 hydron + diphosphate(3-)  (cytosol)
   Genes: HAKCLJGL_01332

21. adenylosuccinate synthase, EC 6.3.4.4
   L-aspartate(1-) + GTP(4-) + IMP(2-) -> N(6)-(1,2-dicarboxylatoethyl)-AMP(4-) + GDP(3-) + 2 hydron + phosphate  (cytosol)
   Genes: HAKCLJGL_04880

22. dihydroorotic acid (menaquinone-8)
   (S)-dihydroorotate + menaquinone-8 -> menaquinol-8 + orotate  (cytosol)
   Genes: HAKCLJGL_03636

23. dihydoorotic acid dehydrogenase (quinone8)
   (S)-dihydroorotate + ubiquinone-8 -> orotate + ubiquinol-8  (cytosol)
   Genes: HAKCLJGL_03636

24. CTP synthase (glutamine), EC 6.3.4.2
   ATP(4-) + L-glutamine + H2O + UTP(4-) -> ADP(3-) + CTP(4-) + L-glutamate(1-) + 2 hydron + phosphate  (cytosol)
   Genes: HAKCLJGL_01051

25. aspartate carbamoyltransferase, EC 2.1.3.2
   L-aspartate(1-) + carbamoyl phosphate(2-) -> N-carbamoyl-L-aspartate(2-) + hydron + phosphate  (cytosol)
   Genes: (HAKCLJGL_04814 and HAKCLJGL_04813) or HAKCLJGL_04813

26. phosphoribosylaminoimidazolesuccinocarboxamide synthase, EC 6.3.2.6
   5-amino-1-(5-phosphonato-D-ribosyl)imidazole-4-carboxylate + L-aspartate(1-) + ATP(4-) -> SAICAR(4-) + ADP(3-) + hydron + phosphate  (cytosol)
   Genes: HAKCLJGL_01365

27. yUMP synthetase
   D-ribofuranose 5-phosphate(2-) + uracil <-> H2O + pseudouridine 5'-phosphate(2-)  (cytosol)
   Genes: HAKCLJGL_01660

28. pseudouridine kinase
   ATP(4-) + pseudouridine -> ADP(3-) + hydron + pseudouridine 5'-phosphate(2-)  (cytosol)
   Genes: HAKCLJGL_01659

29. Purine Nucleoside Phorphoramidase
   N(epsilon)-(5'-guanylyl)-N(alpha)-acetyl-L-lysine methyl ester(1-) + H2O -> guanosine 5'-monophosphate(2-) + N(alpha)-acetyl-L-lysine methyl ester(1+)  (cytosol)
   Genes: HAKCLJGL_03208

Genes: HAKCLJGL_03248, HAKCLJGL_02523, HAKCLJGL_03636, HAKCLJGL_00157, HAKCLJGL_05062, HAKCLJGL_01331, HAKCLJGL_04095, HAKCLJGL_03096, HAKCLJGL_01051, HAKCLJGL_04880, HAKCLJGL_04814, HAKCLJGL_04813, HAKCLJGL_01332, HAKCLJGL_02150, HAKCLJGL_01516, HAKCLJGL_04571, HAKCLJGL_01340, HAKCLJGL_05063, HAKCLJGL_01277, HAKCLJGL_04096, HAKCLJGL_01365, HAKCLJGL_01341, HAKCLJGL_01660, HAKCLJGL_01659, HAKCLJGL_03208

Subsystem: Purine and Pyrimidine Biosynthesis